Pyrimidine metabolism in Streptococcus pneumoniae (strain ATCC BAA-255 / R6)
Subsystem of Path2Models BMID000000140307, a genome-scale metabolic model of Streptococcus pneumoniae (strain ATCC BAA-255 / R6). It holds 74 reactions and 77 genes.
The model assigns no subsystems; reactions are grouped by the KEGG pathway of their KEGG reaction, so a group may be only a fragment of its pathway. Arrows are two-way because the pipeline did not curate directions.

1. ATP:UMP phosphotransferase (MNXR56029_i), EC 2.7.4.14, 2.7.4.22, 2.7.4.25, 2.7.4.4
   UDP + ADP ⇌ ATP + UMP(2-)  (intracellular)
   Genes: spr0845 or spr1456 or MetaCyc_GJC8_856_MONOMER or MetaCyc_GJC8_1470_MONOMER
   KEGG R00158

2. UMP:diphosphate phospho-alpha-D-ribosyltransferase (MNXR56037_i), EC 2.4.2.9
   uracil + 5-phosphoribosyl diphosphate ⇌ diphosphate(3-) + UMP(2-)  (intracellular)
   Genes: spr0655 or spr1156 or MetaCyc_GJC8_662_MONOMER or MetaCyc_GJC8_1168_MONOMER
   KEGG R00966

3. Orotidine-5'-phosphate:diphosphate phospho-alpha-D-ribosyl-transferase (MNXR55810_i), EC 2.4.2.10
   orotate + 5-phosphoribosyl diphosphate ⇌ diphosphate(3-) + orotidine 5'-phosphate(3-)  (intracellular)
   Genes: spr0614 or MetaCyc_GJC8_621_MONOMER
   KEGG R01870

4. orotidine-5'-phosphate carboxy-lyase (UMP-forming) (MNXR3967_i), EC 4.1.1.23
   H(+) + orotidine 5'-phosphate(3-) ⇌ CO(2) + UMP(2-)  (intracellular)
   Genes: spr0613 or MetaCyc_GJC8_620_MONOMER
   KEGG R00965

5. N-Carbamoyl-beta-alanine amidohydrolase (MNXR5290_i), EC 3.5.1.6
   2 H(+) + H2O + N-carbamoyl-beta-alaninate ⇌ CO(2) + beta-alanine zwitterion + NH4(+)  (intracellular)
   Genes: MetaCyc_GJC8_834_MONOMER
   KEGG R00905

6. UTP:ammonia ligase (ADP-forming) (MNXR1317_i), EC 6.3.4.2
   2 H(+) + CTP(3-) + ADP + phosphate ⇌ UTP (3-) + NH4(+) + ATP  (intracellular)
   Genes: spr0438
   KEGG R00571

7. Cytidine aminohydrolase (MNXR1374_i), EC 3.5.4.5
   H(+) + H2O + cytidine ⇌ NH4(+) + uridine  (intracellular)
   Genes: spr0746 or spr1188 or MetaCyc_GJC8_28_MONOMER or MetaCyc_GJC8_1946_MONOMER or MetaCyc_GJC8_661_MONOMER or MetaCyc_GJC8_753_MONOMER or MetaCyc_GJC8_1201_MONOMER
   KEGG R01878

8. dCMP aminohydrolase (MNXR1461_i), EC 3.5.4.12, 3.5.4.14
   H(+) + H2O + dCMP(2-) ⇌ NH4(+) + dUMP  (intracellular)
   Genes: spr0654 or MetaCyc_GJC8_28_MONOMER or MetaCyc_GJC8_1946_MONOMER
   KEGG R01663

9. dUTP nucleotidohydrolase (MNXR1816_i), EC 3.6.1.19, 3.6.1.23
   H2O + dUTP(3-) ⇌ H(+) + diphosphate(3-) + dUMP  (intracellular)
   Genes: spr0023 or spr1695 or MetaCyc_GJC8_30_MONOMER
   KEGG R02100

10. ATP:dUMP phosphotransferase (MNXR56041_i), EC 2.7.4.14, 2.7.4.22, 2.7.4.25, 2.7.4.4, 2.7.4.9, 2.7.4.-
   dUDP + ADP ⇌ dUMP + ATP  (intracellular)
   Genes: spr0835
   KEGG R02098

11. ATP:deoxyuridine 5'-phosphotransferase (MNXR1812_i), EC 2.7.1.21, 2.7.1.76
   H(+) + dUMP + ADP ⇌ ATP + 2'-deoxyuridine  (intracellular)
   Genes: spr0922 or MetaCyc_GJC8_934_MONOMER
   KEGG R02099

12. Deoxycytidine aminohydrolase (MNXR1478_i), EC 3.5.4.14, 3.5.4.5
   H(+) + H2O + 2'-deoxycytidine ⇌ NH4(+) + 2'-deoxyuridine  (intracellular)
   Genes: spr0746 or spr1188
   KEGG R02485

13. deoxyuridine:orthophosphate 2-deoxy-D-ribosyltransferase (MNXR1813_i), EC 2.4.2.1, 2.4.2.2, 2.4.2.23, 2.4.2.4
   2'-deoxyuridine + phosphate ⇌ uracil + 2-deoxy-alpha-D-ribose 1-phosphate(2-)  (intracellular)
   Genes: spr0734 or spr0738 or MetaCyc_GJC8_751_MONOMER
   KEGG R02484

14. thymidine:phosphate deoxy-alpha-D-ribosyltransferase (MNXR5093_i), EC 2.4.2.2, 2.4.2.4
   thymidine + phosphate ⇌ thymine + 2-deoxy-alpha-D-ribose 1-phosphate(2-)  (intracellular)
   Genes: MetaCyc_GJC8_751_MONOMER
   KEGG R01570

15. 5,6-Dihydrothymine:NADP+ oxidoreductase (MNXR1811_i), EC 1.3.1.2
   H(+) + thymine + NADPH ⇌ NADP(+) + 5,6-dihydrothymine  (intracellular)
   Genes: MetaCyc_GJC8_877_MONOMER
   KEGG R01415

16. 5,6-Dihydrothymine amidohydrolase (MNXR55230_i), EC 3.5.2.2
   H2O + 5,6-dihydrothymine ⇌ H(+) + 3-ureido-isobutyrate  (intracellular)
   Genes: MetaCyc_GJC8_1065_MONOMER
   KEGG R03055

17. NADPH:oxidized-thioredoxin oxidoreductase (MNXR5117_i), EC 1.6.4.5, 1.8.1.9
   H(+) + thioredoxin disulfide + NADPH ⇌ thioredoxin + NADP(+)  (intracellular)
   Genes: spr1312 or spr1421 or MetaCyc_GJC8_1325_MONOMER or MetaCyc_GJC8_1434_MONOMER or MetaCyc_GJC8_1615_MONOMER
   KEGG R02016

18. 5,6-Dihydrouracil:NADP+ oxidoreductase (MNXR1810_i), EC 1.3.1.1, 1.3.1.2
   H(+) + uracil + NADPH ⇌ NADP(+) + 5,6-dihydrouracil  (intracellular)
   KEGG R00978

19. 5,6-Dihydrouracil amidohydrolase (MNXR1580_i), EC 3.5.2.2
   H2O + 5,6-dihydrouracil ⇌ H(+) + N-carbamoyl-beta-alaninate  (intracellular)
   Genes: MetaCyc_GJC8_1065_MONOMER
   KEGG R02269

20. 2'-Deoxyuridine 5'-diphosphate:oxidized-thioredoxin 2'-oxidoreductase (MNXR55892_i), EC 1.17.4.1
   thioredoxin + UDP ⇌ thioredoxin disulfide + H2O + dUDP  (intracellular)
   Genes: spr1065 or spr1066 or MetaCyc_GJC8_1077_MONOMER or MetaCyc_GJC8_1078_MONOMER
   KEGG R02018

21. dUTP:uridine 5'-phosphotransferase (MNXR59355_i), EC 2.7.1.48
   2 H(+) + dUDP + UMP(2-) ⇌ uridine + dUTP(3-)  (intracellular)
   Genes: spr1090
   KEGG R02332

22. dUTP:cytidine 5'-phosphotransferase (MNXR59360_i), EC 2.7.1.48
   2 H(+) + CMP + dUDP ⇌ cytidine + dUTP(3-)  (intracellular)
   Genes: spr1090
   KEGG R02372

23. ATP:cytidine 5'-phosphotransferase (MNXR1376_i), EC 2.7.1.-, 2.7.1.48, 2.7.1.76
   H(+) + CMP + ADP ⇌ ATP + cytidine  (intracellular)
   Genes: spr1090
   KEGG R00513

24. UTP:cytidine 5'-phosphotransferase (MNXR59163_i), EC 2.7.1.48
   2 H(+) + UDP + CMP ⇌ UTP (3-) + cytidine  (intracellular)
   Genes: spr1090
   KEGG R00516

25. GTP:cytidine 5'-phosphotransferase (MNXR55181_i), EC 2.7.1.-, 2.7.1.48
   H(+) + cytidine + GTP ⇌ H(+) + GDP(2-) + CMP  (intracellular)
   Genes: spr1090
   KEGG R00517

26. GTP:uridine 5'-phosphotransferase (MNXR56043_i), EC 2.7.1.48
   H(+) + uridine + GTP ⇌ H(+) + GDP(2-) + UMP(2-)  (intracellular)
   Genes: spr1090 or MetaCyc_GJC8_1101_MONOMER
   KEGG R00968

27. ATP:uridine 5'-phosphotransferase (MNXR5306_i), EC 2.7.1.48
   H(+) + ADP + UMP(2-) ⇌ uridine + ATP  (intracellular)
   Genes: spr1090 or MetaCyc_GJC8_1101_MONOMER
   KEGG R00964

28. UTP:uridine 5'-phosphotransferase (MNXR59210_i), EC 2.7.1.48
   2 H(+) + UDP + UMP(2-) ⇌ UTP (3-) + uridine  (intracellular)
   Genes: spr1090
   KEGG R00967

29. ITP:uridine 5'-phosphotransferase (MNXR56044_i), EC 2.7.1.48
   2 H(+) + UMP(2-) + IDP ⇌ uridine + ITP(3-)  (intracellular)
   Genes: spr1090
   KEGG R00970

30. ITP:cytidine 5'-phosphotransferase (MNXR59209_i), EC 2.7.1.48
   2 H(+) + CMP + IDP ⇌ cytidine + ITP(3-)  (intracellular)
   Genes: spr1090
   KEGG R00962

31. dATP:cytidine 5'-phosphotransferase (MNXR59265_i), EC 2.7.1.48
   H(+) + CMP + dADP ⇌ dATP + cytidine  (intracellular)
   Genes: spr1090
   KEGG R01548

32. dGTP:cytidine 5'-phosphotransferase (MNXR59318_i), EC 2.7.1.48
   2 H(+) + CMP + dGDP ⇌ cytidine + dGTP(3-)  (intracellular)
   Genes: spr1090
   KEGG R02091

33. dTTP:cytidine 5'-phosphotransferase (MNXR59319_i), EC 2.7.1.48
   2 H(+) + dTDP + CMP ⇌ cytidine + dTTP(3-)  (intracellular)
   Genes: spr1090
   KEGG R02096

34. dCTP:cytidine 5'-phosphotransferase (MNXR59359_i), EC 2.7.1.48
   2 H(+) + CMP + dCDP ⇌ cytidine + dCTP(3-)  (intracellular)
   Genes: spr1090
   KEGG R02371

35. Cytidine:orthophosphate alpha-D-ribosyltransferase (MNXR4547_i), EC 2.4.2.2
   cytidine + phosphate ⇌ alpha-D-ribose 1-phosphate(2-) + cytosine  (intracellular)
   Genes: spr0744
   KEGG R02296

36. Cytidine ribohydrolase (MNXR57736_i), EC 3.2.2.1, 3.2.2.3, 3.2.2.8
   H2O + cytidine ⇌ beta-D-ribose + cytosine  (intracellular)
   Genes: spr0744
   KEGG R02137

37. Cytosine aminohydrolase (MNXR1306_i), EC 3.5.4.1
   H(+) + H2O + cytosine ⇌ NH4(+) + uracil  (intracellular)
   KEGG R00974

38. dCTP aminohydrolase (MNXR1475_i), EC 3.5.4.13, 3.5.4.14
   H(+) + H2O + dCTP(3-) ⇌ NH4(+) + dUTP(3-)  (intracellular)
   Genes: MetaCyc_GJC8_30_MONOMER
   KEGG R02325

39. 2'-Deoxyuridine 5'-triphosphate:oxydized-thioredoxin 2'-oxidoreductase (MNXR4651_i), EC 1.17.4.2
   thioredoxin disulfide + H2O + dUTP(3-) ⇌ UTP (3-) + thioredoxin  (intracellular)
   Genes: spr0183
   KEGG R02023

40. 2'-Deoxyuridine 5'-triphosphate:oxydized-thioredoxin 2'-oxidoreductase (MNXR4649_i), EC 1.17.4.2
   thioredoxin + CTP(3-) ⇌ thioredoxin disulfide + H2O + dCTP(3-)  (intracellular)
   Genes: spr0183
   KEGG R02022

41. dCTP:uridine 5'-phosphotransferase (MNXR59354_i), EC 2.7.1.48
   2 H(+) + dCDP + UMP(2-) ⇌ uridine + dCTP(3-)  (intracellular)
   Genes: spr1090
   KEGG R02327

42. ATP:dCDP phosphotransferase (MNXR55764_i), EC 2.7.4.6
   H(+) + ATP + dCDP ⇌ dCTP(3-) + ADP  (intracellular)
   Genes: spr1775 or MetaCyc_GJC8_1811_MONOMER
   KEGG R02326

43. Deoxycytidine triphosphate:DNA deoxynucleotidyltransferase (DNA-directed) (MNXR14584_i), EC 2.7.7.7
   diphosphate(3-) + DNA ⇌ dCTP(3-) + DNA  (intracellular)
   Genes: spr0002 or spr0032 or spr0251 or spr0673 or spr0769 or spr0795 or spr0836 or spr0896
   KEGG R00377

44. deoxythymidine triphosphate:DNA deoxynucleotidyltransferase (DNA-directed) (MNXR14585_i), EC 2.7.7.7
   diphosphate(3-) + DNA ⇌ dTTP(3-) + DNA  (intracellular)
   Genes: spr0002 or spr0032 or spr0251 or spr0673 or spr0769 or spr0795 or spr0836 or spr0896
   KEGG R00378

45. dTTP:uridine 5'-phosphotransferase (MNXR59320_i), EC 2.7.1.48
   2 H(+) + dTDP + UMP(2-) ⇌ uridine + dTTP(3-)  (intracellular)
   Genes: spr1090
   KEGG R02097

46. ATP:dTDP phosphotransferase (MNXR55761_i), EC 2.7.4.6
   H(+) + dTDP + ATP ⇌ dTTP(3-) + ADP  (intracellular)
   Genes: spr1775 or MetaCyc_GJC8_1811_MONOMER
   KEGG R02093

47. dATP:uridine 5'-phosphotransferase (MNXR59266_i), EC 2.7.1.48
   H(+) + dADP + UMP(2-) ⇌ dATP + uridine  (intracellular)
   Genes: spr1090
   KEGG R01549

48. dGTP:uridine 5'-phosphotransferase (MNXR59295_i), EC 2.7.1.48
   2 H(+) + dGDP + UMP(2-) ⇌ uridine + dGTP(3-)  (intracellular)
   Genes: spr1090
   KEGG R01880

49. Uridine:phosphate alpha-D-ribosyltransferase (MNXR4548_i), EC 2.4.2.2, 2.4.2.3
   uridine + phosphate ⇌ uracil + alpha-D-ribose 1-phosphate(2-)  (intracellular)
   Genes: MetaCyc_GJC8_751_MONOMER
   KEGG R01876

50. uracil hydro-lyase (adding D-ribose 5-phosphate;pseudouridine-5'-phosphate-forming) (MNXR56054_i), EC 3.2.-.-, 4.2.1.70
   H2O + pseudouridine 5'-phosphate(2-) ⇌ uracil + D-ribose 5-phosphate  (intracellular)
   Genes: MetaCyc_GJC8_263_MONOMER or MetaCyc_GJC8_1103_MONOMER
   KEGG R01055

51. 2'-Deoxycytidine diphosphate:oxidized-thioredoxin 2'-oxidoreductase (MNXR55890_i), EC 1.17.4.1
   thioredoxin + CDP ⇌ thioredoxin disulfide + H2O + dCDP  (intracellular)
   Genes: spr1065 or spr1066
   KEGG R02024

52. ATP:dCMP phosphotransferase (MNXR55188_i), EC 2.7.4.14, 2.7.4.25, 2.7.4.-
   dCDP + ADP ⇌ dCMP(2-) + ATP  (intracellular)
   Genes: spr1456 or MetaCyc_GJC8_1470_MONOMER
   KEGG R01665

53. dCDP nucleotidohydrolase (MNXR55753_i), EC 3.6.1.12, 3.6.1.15, 3.6.1.19, 3.6.1.6, 3.6.1.9
   H2O + dCDP ⇌ H(+) + dCMP(2-) + phosphate  (intracellular)
   Genes: spr1456
   KEGG R01667

54. UTP:RNA uridylyltransferase (MNXR59158_i), EC 2.7.7.48, 2.7.7.52, 2.7.7.6
   diphosphate(3-) + A 3'-phosphopolynucleotide ⇌ UTP (3-) + A 3'-phosphopolynucleotide  (intracellular)
   Genes: spr0215 or spr0437 or spr1582 or spr1776 or spr1777
   KEGG R00443

55. polyribonucleotide:phosphate uridylyltransferase (MNXR59153_i), EC 2.7.7.8
   UDP + A 3'-phosphopolynucleotide ⇌ A 3'-phosphopolynucleotide + phosphate  (intracellular)
   Genes: spr0516
   KEGG R00438

56. CTP:RNA cytidylyltransferase (DNA-directed) (MNXR59157_i), EC 2.7.7.48, 2.7.7.6
   A 3'-phosphopolynucleotide + CTP(3-) ⇌ diphosphate(3-) + A 3'-phosphopolynucleotide  (intracellular)
   Genes: spr0215 or spr0437 or spr1582 or spr1776 or spr1777
   KEGG R00442

57. polyribonucleotide:phosphate cytidylyltransferase (MNXR59155_i), EC 2.7.7.8
   CDP + A 3'-phosphopolynucleotide ⇌ A 3'-phosphopolynucleotide + phosphate  (intracellular)
   Genes: spr0516
   KEGG R00440

58. Uridine triphosphate pyrophosphohydrolase (MNXR3903_i), EC 3.1.3.31, 3.1.4.1, 3.6.1.19, 3.6.1.23, 3.6.1.8, 3.6.1.9
   H(+) + diphosphate(3-) + UMP(2-) ⇌ UTP (3-) + H2O  (intracellular)
   Genes: spr1695
   KEGG R00662

59. ATP:UDP phosphotransferase (MNXR55759_i), EC 2.7.4.6
   H(+) + UDP + ATP ⇌ UTP (3-) + ADP  (intracellular)
   Genes: spr1775 or MetaCyc_GJC8_1811_MONOMER
   KEGG R00156

60. UTP:L-glutamine amido-ligase (ADP-forming) (MNXR32700_i), EC 6.3.4.2
   2 H(+) + CTP(3-) + ADP + L-glutamate + phosphate ⇌ UTP (3-) + H2O + ATP + L-glutamine zwitterion  (intracellular)
   Genes: spr0438 or MetaCyc_GJC8_446_MONOMER
   KEGG R00573

61. hydrogen-carbonate:L-glutamine amido-ligase (ADP-forming, carbamate-phosphorylating) (MNXR33037_i), EC 6.3.5.5
   H2O + 2 ATP + L-glutamine zwitterion + bicarbonate ⇌ 2 H(+) + carbamoyl phosphate(2-) + 2 ADP + L-glutamate + phosphate  (intracellular)
   Genes: spr1153 or spr1154 or MetaCyc_GJC8_1165_MONOMER or MetaCyc_GJC8_1166_MONOMER
   KEGG R00575

62. carbamoyl-phosphate:L-aspartate carbamoyltransferase (MNXR856_i), EC 2.1.3.2
   H(+) + N-carbamoyl-L-aspartate(2-) + phosphate ⇌ carbamoyl phosphate(2-) + L-aspartate(1-)  (intracellular)
   Genes: spr1155 or MetaCyc_GJC8_1167_MONOMER
   KEGG R01397

63. ATP:dUDP phosphotransferase (MNXR55763_i), EC 2.7.4.6
   H(+) + ATP + dUDP ⇌ dUTP(3-) + ADP  (intracellular)
   Genes: spr1775
   KEGG R02331

64. 5,10-Methylenetetrahydrofolate:dUMP C-methyltransferase (MNXR5095_i), EC 2.1.1.45
   (6R)-5,10-methylenetetrahydrofolate + dUMP ⇌ dTMP + dihydrofolate(2-)  (intracellular)
   Genes: spr0585 or MetaCyc_GJC8_592_MONOMER
   KEGG R02101

65. ATP:dTMP phosphotransferase (MNXR55303_i), EC 2.7.4.12, 2.7.4.9
   dTDP + ADP ⇌ dTMP + ATP  (intracellular)
   Genes: spr0835 or MetaCyc_GJC8_846_MONOMER
   KEGG R02094

66. ATP:thymidine 5'-phosphotransferase (MNXR5091_i), EC 2.7.1.21
   H(+) + dTMP + ADP ⇌ ATP + thymidine  (intracellular)
   Genes: spr0922 or MetaCyc_GJC8_934_MONOMER
   KEGG R01567

67. (S)-dihydroorotate:fumarate oxidoreductase (MNXR9364_i), EC 1.3.98.1
   orotate + succinate(2-) ⇌ (S)-dihydroorotate + fumarate(2-)  (intracellular)
   Genes: spr0672 or spr0866
   KEGG R01867

68. (S)-dihydroorotate amidohydrolase (MNXR1576_i), EC 3.5.2.3
   H2O + (S)-dihydroorotate ⇌ H(+) + N-carbamoyl-L-aspartate(2-)  (intracellular)
   Genes: spr1053 or MetaCyc_GJC8_1065_MONOMER
   KEGG R01993

69. (S)-dihydroorotate:quinone oxidoreductase (MNXR59294_i), EC 1.3.5.2
   orotate + a quinol ⇌ a quinone + (S)-dihydroorotate  (intracellular)
   Genes: spr0672 or spr0866
   KEGG R01868

70. (S)-dihydroorotate:NAD+ oxidoreductase (MNXR5700_i), EC 1.3.1.14, 1.3.3.2, 1.3.99.11
   H(+) + NADH(2-) + orotate ⇌ (S)-dihydroorotate + NAD(+)  (intracellular)
   Genes: spr0672 or spr0866 or MetaCyc_GJC8_877_MONOMER
   KEGG R01869

71. ATP:pseudouridine 5'-phosphotransferase (MNXR8046_i), EC 2.7.1.83
   H(+) + pseudouridine 5'-phosphate(2-) + ADP ⇌ ATP + pseudouridine  (intracellular)
   KEGG R03315

72. ATP:CDP phosphotransferase (MNXR55760_i), EC 2.7.4.3, 2.7.4.6
   H(+) + CDP + ATP ⇌ CTP(3-) + ADP  (intracellular)
   Genes: spr1775 or MetaCyc_GJC8_1811_MONOMER
   KEGG R00570

73. CTP phosphohydrolase (MNXR55788_i), EC 3.1.3.2, 3.1.3.8, 3.1.4.16, 3.1.4.37, 3.6.1.15, 3.6.1.28, 3.6.1.3, 3.6.1.5, 3.6.1.6, 3.6.1.9, 3.6.3.44, 3.6.4.1, 3.6.4.12, 3.6.4.13, 3.6.4.2, 3.6.4.8, 3.6.4.9
   H2O + CTP(3-) ⇌ H(+) + CDP + phosphate  (intracellular)
   KEGG R00569

74. ATP:CMP phosphotransferase (MNXR55182_i), EC 2.7.4.14, 2.7.4.25, 2.7.4.3
   CDP + ADP ⇌ ATP + CMP  (intracellular)
   Genes: spr1456 or MetaCyc_GJC8_1470_MONOMER
   KEGG R00512